# Carbon metabolism - Allofrancisella frigidaquae
KEGG pathway afri01200
Organism: Allofrancisella frigidaquae (Prokaryotes > Bacteria > other Gammaproteobacteria > Allofrancisella)
Derived from the reference map by orthology, which does not show that the pathway is active here.
Only part of this genome's gene assignments is listed here.
Class: Pathway map

[Citrate cycle (TCA cycle, Krebs cycle) (module M00009, complete in this genome)]
1) Acetyl-CoA + Oxaloacetate <=> Citrate. Citrate + CoA <=> Acetyl-CoA + H2O + Oxaloacetate (R00351, EC 2.3.3.1). Catalysed by citrate synthase: E3E15_07620.
2) Citrate => Isocitrate. Citrate <=> cis-Aconitate + H2O (R01325, EC 4.2.1.3). Catalysed by aconitate hydratase: acnA (E3E15_01045). Then: Isocitrate <=> cis-Aconitate + H2O (R01900, EC 4.2.1.3). Catalysed by aconitate hydratase: acnA. Alternatively: Citrate <=> Isocitrate (R01324, EC 4.2.1.3). Catalysed by aconitate hydratase: acnA.
3) Isocitrate => 2-Oxoglutarate. Isocitrate + NADP+ <=> Oxalosuccinate + NADPH + H+ (R01899, EC 1.1.1.42). Catalysed by isocitrate dehydrogenase: E3E15_05710. Then: Oxalosuccinate <=> 2-Oxoglutarate + CO2 (R00268, EC 1.1.1.42). Catalysed by isocitrate dehydrogenase: E3E15_05710. Alternatively: Isocitrate + NADP+ <=> 2-Oxoglutarate + CO2 + NADPH + H+ (R00267, EC 1.1.1.42). Catalysed by isocitrate dehydrogenase: E3E15_05710.
4) 2-Oxoglutarate + Enzyme N6-(lipoyl)lysine => [Dihydrolipoyllysine-residue succinyltransferase] S-succinyldihydrolipoyllysine. 2-Oxoglutarate + Thiamin diphosphate <=> 3-Carboxy-1-hydroxypropyl-ThPP + CO2 (R00621, EC 1.2.4.2). Catalysed by 2-oxoglutarate dehydrogenase E1 component: E3E15_07595. Then: 3-Carboxy-1-hydroxypropyl-ThPP + Enzyme N6-(lipoyl)lysine <=> [Dihydrolipoyllysine-residue succinyltransferase] S-succinyldihydrolipoyllysine + Thiamin diphosphate (R03316, EC 1.2.4.2). Catalysed by 2-oxoglutarate dehydrogenase E1 component: E3E15_07595. Alternatively: 2-Oxoglutarate + Enzyme N6-(lipoyl)lysine <=> [Dihydrolipoyllysine-residue succinyltransferase] S-succinyldihydrolipoyllysine + CO2 (R01700, EC 1.2.4.2). Catalysed by 2-oxoglutarate dehydrogenase E1 component: E3E15_07595.
5) [Dihydrolipoyllysine-residue succinyltransferase] S-succinyldihydrolipoyllysine => Succinyl-CoA + Enzyme N6-(dihydrolipoyl)lysine. Succinyl-CoA + Enzyme N6-(dihydrolipoyl)lysine <=> CoA + [Dihydrolipoyllysine-residue succinyltransferase] S-succinyldihydrolipoyllysine (R02570, EC 2.3.1.61). Catalysed by 2-oxoglutarate dehydrogenase E2 component (dihydrolipoamide succinyltransferase): odhB (E3E15_07590).
6) Enzyme N6-(dihydrolipoyl)lysine => Enzyme N6-(lipoyl)lysine. Enzyme N6-(dihydrolipoyl)lysine + NAD+ <=> Enzyme N6-(lipoyl)lysine + NADH + H+ (R07618, EC 1.8.1.4). Catalysed by dihydrolipoyl dehydrogenase: lpdA (E3E15_01375).
7) Succinyl-CoA <=> Succinate. ATP + Succinate + CoA <=> ADP + Orthophosphate + Succinyl-CoA (R00405, EC 6.2.1.5). Catalysed by succinyl-CoA synthetase alpha subunit: sucD (E3E15_05160); succinyl-CoA synthetase beta subunit: sucC (E3E15_05165).
8) Succinate <=> Fumarate. Quinone + Succinate <=> Hydroquinone + Fumarate (R02164, EC 1.3.5.1). Catalysed by succinate dehydrogenase flavoprotein subunit: sdhA (E3E15_07605); succinate dehydrogenase iron-sulfur subunit: E3E15_07600; succinate dehydrogenase cytochrome b subunit: sdhC (E3E15_07615); succinate dehydrogenase membrane anchor subunit: sdhD (E3E15_07610).
9) Fumarate <=> (S)-Malate. (S)-Malate <=> Fumarate + H2O (R01082, EC 4.2.1.2). Catalysed by fumarate hydratase, class I: E3E15_01000; fumarate hydratase, class II: E3E15_03200.
10) (S)-Malate <=> Oxaloacetate. (S)-Malate + NAD+ <=> Oxaloacetate + NADH + H+ (R00342, EC 1.1.1.37). Catalysed by malate dehydrogenase: mdh (E3E15_03320).

[Glycolysis, core module involving three-carbon compounds (module M00002, complete in this genome)]
1) Glycerone phosphate <=> D-Glyceraldehyde 3-phosphate. D-Glyceraldehyde 3-phosphate <=> Glycerone phosphate (R01015, EC 5.3.1.1). Catalysed by triosephosphate isomerase (TIM): E3E15_07575.
2) D-Glyceraldehyde 3-phosphate <=> 3-Phospho-D-glyceroyl phosphate. D-Glyceraldehyde 3-phosphate + Orthophosphate + NAD+ <=> 3-Phospho-D-glyceroyl phosphate + NADH + H+ (R01061, EC 1.2.1.12). Catalysed by glyceraldehyde 3-phosphate dehydrogenase (phosphorylating): gap (E3E15_05820).
3) 3-Phospho-D-glyceroyl phosphate <=> 3-Phospho-D-glycerate. ATP + 3-Phospho-D-glycerate <=> ADP + 3-Phospho-D-glyceroyl phosphate (R01512, EC 2.7.2.3). Catalysed by phosphoglycerate kinase: E3E15_05825.
4) 3-Phospho-D-glycerate <=> 2-Phospho-D-glycerate. 2-Phospho-D-glycerate <=> 3-Phospho-D-glycerate (R01518, EC 5.4.2.12). Catalysed by 2,3-bisphosphoglycerate-independent phosphoglycerate mutase: E3E15_02330.
5) 2-Phospho-D-glycerate <=> Phosphoenolpyruvate. 2-Phospho-D-glycerate <=> Phosphoenolpyruvate + H2O (R00658, EC 4.2.1.11). Catalysed by enolase 1/2/3: E3E15_05040.
6) Phosphoenolpyruvate => Pyruvate. ATP + Pyruvate <=> ADP + Phosphoenolpyruvate (R00200, EC 2.7.1.40). Catalysed by pyruvate kinase: pyk (E3E15_05830).

[Pentose phosphate pathway, non-oxidative phase, fructose-6P => ribose-5P (module M00007, complete in this genome)]
1) D-Fructose 6-phosphate + D-Glyceraldehyde 3-phosphate <=> D-Erythrose 4-phosphate + D-Xylulose 5-phosphate (R01067, EC 2.2.1.1). Catalysed by transketolase: tkt (E3E15_05815).
2) D-Erythrose 4-phosphate + D-Fructose 6-phosphate <=> Sedoheptulose 7-phosphate + D-Glyceraldehyde 3-phosphate. Sedoheptulose 7-phosphate + D-Glyceraldehyde 3-phosphate <=> D-Erythrose 4-phosphate + D-Fructose 6-phosphate (R08575, EC 2.2.1.2). Catalysed by transaldolase: tal (E3E15_03770).
3) Sedoheptulose 7-phosphate + D-Glyceraldehyde 3-phosphate <=> D-Ribose 5-phosphate + D-Xylulose 5-phosphate (R01641, EC 2.2.1.1). Catalysed by transketolase: tkt.
4) D-Xylulose 5-phosphate <=> D-Ribulose 5-phosphate. D-Ribulose 5-phosphate <=> D-Xylulose 5-phosphate (R01529, EC 5.1.3.1). Catalysed by ribulose-phosphate 3-epimerase: rpe (E3E15_04720).
5) D-Ribulose 5-phosphate <=> D-Ribose 5-phosphate. D-Ribose 5-phosphate <=> D-Ribulose 5-phosphate (R01056, EC 5.3.1.6). Catalysed by ribose 5-phosphate isomerase A: rpiA (E3E15_02645).

[Glycine cleavage system (module M00621, complete in this genome)]
1) Glycine + Lipoylprotein <=> [Protein]-S8-aminomethyldihydrolipoyllysine + CO2 (R03425, EC 1.4.4.2). Catalysed by glycine cleavage system P protein (glycine dehydrogenase) subunit 1: E3E15_03045; glycine cleavage system P protein (glycine dehydrogenase) subunit 2: E3E15_03050.
2) [Protein]-S8-aminomethyldihydrolipoyllysine + Tetrahydrofolate <=> Dihydrolipoylprotein + 5,10-Methylenetetrahydrofolate + Ammonia (R04125, EC 2.1.2.10). Catalysed by glycine cleavage system T protein (aminomethyltransferase): gcvT (E3E15_03035).
3) Dihydrolipoylprotein => Lipoylprotein. Dihydrolipoylprotein + NAD+ <=> Lipoylprotein + NADH + H+ (R03815, EC 1.8.1.4). Catalysed by dihydrolipoyl dehydrogenase: lpdA.
4) From the substrate of step 2: Glycine + Tetrahydrofolate => Ammonia + 5,10-Methylenetetrahydrofolate. Glycine + Tetrahydrofolate + NAD+ <=> 5,10-Methylenetetrahydrofolate + Ammonia + CO2 + NADH + H+ (R01221, EC 1.4.1.27). Catalysed by glycine cleavage system P protein (glycine dehydrogenase) subunit 1: E3E15_03045; glycine cleavage system P protein (glycine dehydrogenase) subunit 2: E3E15_03050; dihydrolipoyl dehydrogenase: lpdA; glycine cleavage system T protein (aminomethyltransferase): gcvT; glycine cleavage system H protein: gcvH (E3E15_02910), gcvH (E3E15_03040).

[Serine biosynthesis, glycerate-3P => serine (module M00020, complete in this genome)]
1) 3-Phospho-D-glycerate => 3-Phosphonooxypyruvate. 3-Phospho-D-glycerate + NAD+ <=> 3-Phosphonooxypyruvate + NADH + H+ (R01513, EC 1.1.1.95). Catalysed by D-3-phosphoglycerate dehydrogenase / 2-oxoglutarate reductase: serA (E3E15_04440).
2) 3-Phosphonooxypyruvate => O-Phospho-L-serine. O-Phospho-L-serine + 2-Oxoglutarate <=> 3-Phosphonooxypyruvate + L-Glutamate (R04173, EC 2.6.1.52). Catalysed by phosphoserine aminotransferase: serC (E3E15_04665).
3) O-Phospho-L-serine => L-Serine. O-Phospho-L-serine + H2O <=> L-Serine + Orthophosphate (R00582, EC 3.1.3.3). Catalysed by phosphoserine phosphatase: E3E15_02515.

[Phosphate acetyltransferase-acetate kinase pathway, acetyl-CoA => acetate (module M00579, complete in this genome)]
1) Acetyl-CoA <=> Acetyl phosphate. Acetyl-CoA + Orthophosphate <=> CoA + Acetyl phosphate (R00230, EC 2.3.1.8). Catalysed by phosphate acetyltransferase: E3E15_07240.
2) Acetyl phosphate <=> Acetate. ATP + Acetate <=> ADP + Acetyl phosphate (R00315, EC 2.7.2.1). Catalysed by acetate kinase: E3E15_07235.

[Reductive pentose phosphate cycle (Calvin cycle) (module M00165, partly present)]
1) CO2 + D-Ribulose 1,5-bisphosphate => 3-Phospho-D-glycerate. Reaction R00024.
2) 3-Phospho-D-glycerate <=> 3-Phospho-D-glyceroyl phosphate. Reaction R01512 (E3E15_05825), as in step 3 of module M00002.
3) 3-Phospho-D-glyceroyl phosphate <=> D-Glyceraldehyde 3-phosphate. Reaction R01061 (gap), as in step 2 of module M00002.
4) D-Glyceraldehyde 3-phosphate <=> Glycerone phosphate. Reaction R01015 (E3E15_07575), as in step 1 of module M00002.
5) D-Glyceraldehyde 3-phosphate + Glycerone phosphate <=> D-Fructose 1,6-bisphosphate. D-Fructose 1,6-bisphosphate <=> Glycerone phosphate + D-Glyceraldehyde 3-phosphate (R01068, EC 4.1.2.13). Catalysed by fructose-bisphosphate aldolase, class II: E3E15_05835.
6) D-Fructose 1,6-bisphosphate => D-Fructose 6-phosphate. D-Fructose 1,6-bisphosphate + H2O <=> D-Fructose 6-phosphate + Orthophosphate (R00762, EC 3.1.3.11). Catalysed by fructose-1,6-bisphosphatase II: glpX (E3E15_06690).
7) D-Fructose 6-phosphate + D-Glyceraldehyde 3-phosphate <=> D-Erythrose 4-phosphate + D-Xylulose 5-phosphate. Reaction R01067 (tkt), as in step 1 of module M00007.
8) D-Erythrose 4-phosphate + Glycerone phosphate => Sedoheptulose 1,7-bisphosphate. Sedoheptulose 1,7-bisphosphate <=> Glycerone phosphate + D-Erythrose 4-phosphate (R01829, EC 4.1.2.13). Catalysed by fructose-bisphosphate aldolase, class II: E3E15_05835.
9) From the product of step 7: D-Erythrose 4-phosphate + D-Fructose 6-phosphate <=> Sedoheptulose 7-phosphate + D-Glyceraldehyde 3-phosphate. Reaction R08575 (tal), as in step 2 of module M00007.
10) From the product of step 8: Sedoheptulose 1,7-bisphosphate => Sedoheptulose 7-phosphate. Reaction R01845.
11) Sedoheptulose 7-phosphate + D-Glyceraldehyde 3-phosphate <=> D-Ribose 5-phosphate + D-Xylulose 5-phosphate. Reaction R01641 (tkt), as in step 3 of module M00007.
12) D-Ribose 5-phosphate <=> D-Ribulose 5-phosphate. Reaction R01056 (rpiA), as in step 5 of module M00007.
13) From the product of step 11: D-Xylulose 5-phosphate <=> D-Ribulose 5-phosphate. Reaction R01529 (rpe), as in step 4 of module M00007.
14) D-Ribulose 5-phosphate => D-Ribulose 1,5-bisphosphate. Reaction R01523.

[Glycolysis (Embden-Meyerhof pathway), glucose => pyruvate (module M00001, partly present)]
1) alpha-D-Glucose => alpha-D-Glucose 6-phosphate. ATP + alpha-D-Glucose <=> ADP + alpha-D-Glucose 6-phosphate (R01786, EC 2.7.1.2). Catalysed by glucokinase: glk (E3E15_06135).
2) alpha-D-Glucose 6-phosphate <=> D-Fructose 6-phosphate (R13199, EC 5.3.1.9). Catalysed by glucose-6-phosphate isomerase: E3E15_02420.
3) D-Fructose 6-phosphate => D-Fructose 1,6-bisphosphate. Reaction R00756 or R05805.
4) D-Fructose 1,6-bisphosphate <=> Glycerone phosphate + D-Glyceraldehyde 3-phosphate. Reaction R01068 (E3E15_05835), as in step 5 of module M00165.
5) Glycerone phosphate <=> D-Glyceraldehyde 3-phosphate. Reaction R01015 (E3E15_07575), as in step 1 of module M00002.
6) D-Glyceraldehyde 3-phosphate <=> 3-Phospho-D-glyceroyl phosphate. Reaction R01061 (gap), as in step 2 of module M00002.
7) 3-Phospho-D-glyceroyl phosphate <=> 3-Phospho-D-glycerate. Reaction R01512 (E3E15_05825), as in step 3 of module M00002.
8) 3-Phospho-D-glycerate <=> 2-Phospho-D-glycerate. Reaction R01518 (E3E15_02330), as in step 4 of module M00002.
9) 2-Phospho-D-glycerate <=> Phosphoenolpyruvate. Reaction R00658 (E3E15_05040), as in step 5 of module M00002.
10) Phosphoenolpyruvate => Pyruvate. Reaction R00200 (pyk), as in step 6 of module M00002.

[Semi-phosphorylative Entner-Doudoroff pathway, gluconate => glycerate-3P (module M00308, partly present)]
1) D-Gluconic acid => 2-Dehydro-3-deoxy-D-gluconate. Reaction R01538.
2) 2-Dehydro-3-deoxy-D-gluconate => 2-Dehydro-3-deoxy-6-phospho-D-gluconate. ATP + 2-Dehydro-3-deoxy-D-gluconate <=> ADP + 2-Dehydro-3-deoxy-6-phospho-D-gluconate (R01541, EC 2.7.1.45). Catalysed by 2-dehydro-3-deoxygluconokinase: E3E15_03930.
3) 2-Dehydro-3-deoxy-6-phospho-D-gluconate <=> D-Glyceraldehyde 3-phosphate + Pyruvate (R05605, EC 4.1.2.14). Catalysed by 2-dehydro-3-deoxyphosphogluconate aldolase / (4S)-4-hydroxy-2-oxoglutarate aldolase: eda (E3E15_03935).
4) D-Glyceraldehyde 3-phosphate <=> 3-Phospho-D-glyceroyl phosphate. Reaction R01061 (gap), as in step 2 of module M00002.
5) 3-Phospho-D-glyceroyl phosphate <=> 3-Phospho-D-glycerate. Reaction R01512 (E3E15_05825), as in step 3 of module M00002.

[Further reactions]
* Acetyl-CoA => Malonyl-CoA. ATP + Acetyl-CoA + HCO3- <=> ADP + Orthophosphate + Malonyl-CoA (R00742, EC 6.4.1.2). Catalysed by acetyl-CoA carboxylase, biotin carboxylase subunit: accC (E3E15_05250); acetyl-CoA carboxylase carboxyl transferase subunit alpha: E3E15_01255; acetyl-CoA carboxylase carboxyl transferase subunit beta: E3E15_06810; acetyl-CoA carboxylase biotin carboxyl carrier protein: E3E15_05245.
* (S)-3-Hydroxybutanoyl-CoA <=> Acetoacetyl-CoA. (S)-3-Hydroxybutanoyl-CoA + NAD+ <=> Acetoacetyl-CoA + NADH + H+ (R01975, EC 1.1.1.35). Catalysed by 3-hydroxyacyl-CoA dehydrogenase: E3E15_01925.
* Pyruvate => Phosphoenolpyruvate. ATP + Pyruvate + Orthophosphate <=> AMP + Phosphoenolpyruvate + Diphosphate (R00206, EC 2.7.9.1). Catalysed by pyruvate, orthophosphate dikinase: E3E15_00295.
* Glycine => L-Serine. 5,10-Methylenetetrahydrofolate + Glycine + H2O <=> Tetrahydrofolate + L-Serine (R00945, EC 2.1.2.1). Catalysed by glycine hydroxymethyltransferase: E3E15_02790.
* D-Glucono-1,5-lactone 6-phosphate => 6-Phospho-D-gluconate. D-Glucono-1,5-lactone 6-phosphate + H2O <=> 6-Phospho-D-gluconate (R02035, EC 3.1.1.31). Catalysed by 6-phosphogluconolactonase: E3E15_00430.
* (S)-Malate <=> Pyruvate. (S)-Malate + NAD+ <=> Pyruvate + CO2 + NADH + H+ (R00214, EC 1.1.1.38). Catalysed by malate dehydrogenase (oxaloacetate-decarboxylating): E3E15_06205.
* Acetate => Acetyl-CoA. ATP + Acetate + CoA <=> AMP + Diphosphate + Acetyl-CoA (R00235, EC 6.2.1.1). Catalysed by acetyl-CoA synthetase: acs (E3E15_04580).
* 10-Formyltetrahydrofolate => 5,10-Methenyltetrahydrofolate. 5,10-Methenyltetrahydrofolate + H2O <=> 10-Formyltetrahydrofolate + H+ (R01655, EC 3.5.4.9). Catalysed by methylenetetrahydrofolate dehydrogenase (NADP+) / methenyltetrahydrofolate cyclohydrolase: folD (E3E15_05400).
* 5,10-Methenyltetrahydrofolate => 5,10-Methylenetetrahydrofolate. 5,10-Methylenetetrahydrofolate + NADP+ <=> 5,10-Methenyltetrahydrofolate + NADPH (R01220, EC 1.5.1.5). Catalysed by methylenetetrahydrofolate dehydrogenase (NADP+) / methenyltetrahydrofolate cyclohydrolase: folD.
* Oxaloacetate => Phosphoenolpyruvate. ATP + Oxaloacetate <=> ADP + Phosphoenolpyruvate + CO2 (R00341, EC 4.1.1.49). Catalysed by phosphoenolpyruvate carboxykinase (ATP): E3E15_05770.
* D-Ribose 5-phosphate <=> 5-Phospho-alpha-D-ribose 1-diphosphate. ATP + D-Ribose 5-phosphate <=> AMP + 5-Phospho-alpha-D-ribose 1-diphosphate (R01049, EC 2.7.6.1). Catalysed by ribose-phosphate pyrophosphokinase: E3E15_04250.
* (Z)-But-2-ene-1,2,3-tricarboxylate <=> (2S,3R)-3-Hydroxybutane-1,2,3-tricarboxylate. (2S,3R)-3-Hydroxybutane-1,2,3-tricarboxylate <=> (Z)-But-2-ene-1,2,3-tricarboxylate + H2O (R04425, EC 4.2.1.99). Catalysed by aconitate hydratase A / 2-methylisocitrate dehydratase: acnA.
* Pyruvate => Acetyl-CoA. Pyruvate + CoA + NAD+ <=> Acetyl-CoA + CO2 + NADH + H+ (R00209, EC 1.2.1.104). Catalysed by pyruvate dehydrogenase E1 component: aceE (E3E15_01365); dihydrolipoyl dehydrogenase: lpdA; pyruvate dehydrogenase E2 component (dihydrolipoyllysine-residue acetyltransferase): aceF (E3E15_01370).
* 2-Oxoglutarate => Succinyl-CoA. 2-Oxoglutarate + CoA + NAD+ <=> Succinyl-CoA + CO2 + NADH + H+ (R08549, EC 1.2.1.105). Catalysed by 2-oxoglutarate dehydrogenase E1 component: E3E15_07595; dihydrolipoyl dehydrogenase: lpdA; 2-oxoglutarate dehydrogenase E2 component (dihydrolipoamide succinyltransferase): odhB.
* alpha-D-Glucose 6-phosphate <=> beta-D-Fructose 6-phosphate (R02740, EC 5.3.1.9). Catalysed by glucose-6-phosphate isomerase: E3E15_02420.
* L-Serine => Ammonia + Pyruvate. L-Serine <=> Pyruvate + Ammonia (R00220, EC 4.3.1.17). Catalysed by L-serine dehydratase: E3E15_02570.

[Modules complete in this genome]
* Serine biosynthesis, glycerate-3P => serine (M00020)
* Citrate cycle, first carbon oxidation, oxaloacetate => 2-oxoglutarate (M00010)
* Citrate cycle, second carbon oxidation, 2-oxoglutarate => oxaloacetate (M00011)
* Glycolysis, core module involving three-carbon compounds (M00002)
* PRPP biosynthesis, ribose-5P => PRPP (M00005)
* Pentose phosphate pathway, non-oxidative phase, fructose-6P => ribose-5P (M00007)
* Citrate cycle (TCA cycle, Krebs cycle) (M00009)
* Glycine cleavage system (M00621)
* Phosphate acetyltransferase-acetate kinase pathway, acetyl-CoA => acetate (M00579)
* Pyruvate oxidation, pyruvate => acetyl-CoA (M00307)
